maltose degradation in an organism or community that the file does not name
Subsystem of filtered-Reactions.tbl (DriesClose/Validation-PaRMMoSaHN), a genome-scale metabolic model of an organism or community that the file does not name. It holds 3 reactions and 2 genes.

1. Maltose:phosphate 1-beta-D-glucosyltransferase (rxn01132_c0), EC 2.4.1.8
   Phosphate + Maltose => D-Glucose + beta-D-Glucose 1-phosphate  (cytosol)
   Genes: BCPNCO_13300 or BCPNCO_13775

2. Maltose:phosphate 1-beta-D-glucosyltransferase (rxn15222_c0), EC 2.4.1.8
   Phosphate + beta-Maltose => beta-D-Glucose 1-phosphate + ALPHA-D-GLUCOSE  (cytosol)
   Genes: BCPNCO_13300 or BCPNCO_13775

3. Maltose:phosphate 1-beta-D-glucosyltransferase (rxn15560_c0), EC 2.4.1.8
   Phosphate + Maltose => beta-D-Glucose 1-phosphate + ALPHA-D-GLUCOSE  (cytosol)
   Genes: BCPNCO_13300 or BCPNCO_13775